Glyoxylate Metabolism in Staphylococcus sciuri FDAARGOS 285
Subsystem of EMBL GEMs Staphylococcus sciuri FDAARGOS 285, a genome-scale metabolic model of Staphylococcus sciuri FDAARGOS 285. It holds 3 reactions and 3 genes.
The model file names no subsystems; reactions are grouped by the subsystem or pathway that their identifiers have in BiGG, VMH, KEGG or MetaCyc, so a group may be only a fragment of its pathway.

1. Glycerate kinase, EC 2.7.1.31
   ATP + (R)-Glycerate => 3-Phospho-D-glycerate + ADP + H+  (cytosol)
   Genes: WP_048539928.1 or WP_078355762.1

2. Glycolate dehydrogenase (NAD), EC 1.1.1.79
   Glyoxylate + H+ + Nicotinamide adenine dinucleotide - reduced => Glycolate + Nicotinamide adenine dinucleotide  (cytosol)
   Genes: WP_088592463.1

3. Glycolate dehydrogenase (NADP), EC 1.1.1.79
   Glyoxylate + H+ + Nicotinamide adenine dinucleotide phosphate - reduced => Glycolate + Nicotinamide adenine dinucleotide phosphate  (cytosol)
   Genes: WP_088592463.1

Genes: WP_048539928.1, WP_078355762.1, WP_088592463.1